Glycine and Serine Metabolism in Vreelandella boliviensis LC1
Subsystem of iAL1080 - Vreelandella boliviensis LC1 genome-scale metabolic model (liandut/iAL1080_ModelQCer), a genome-scale metabolic model of Vreelandella boliviensis LC1. It holds 9 reactions and 13 genes.
The model file names no subsystems; reactions are grouped by the subsystem or pathway that their identifiers have in BiGG, VMH, KEGG or MetaCyc, so a group may be only a fragment of its pathway.

- 4-Hydroxy-L-threonine <-> Glycolaldehyde + Glycine in the cytosol. 4-hydroxy-L-threonine aldolase, encoded by EHJ93409_1.
- L-Serine + 5,6,7,8-Tetrahydrofolate <-> Glycine + H2O + 5,10-Methylenetetrahydrofolate in the cytosol. Glycine hydroxymethyltransferase, reversible (EC 2.1.2.1, 3.5.2.3), encoded by EHJ91706_1 or EHJ93086_1.
- Acetyl-CoA + Glycine <-> L-2-Amino-3-oxobutanoate + CoA in the cytosol. Glycine C-acetyltransferase (EC 2.3.1.29, 2.3.1.37), no gene assigned.
- NADP+ + D-Serine <-> 2-Aminomalonate semialdehyde + H+ + NADPH in the cytosol. D-serine dehydrogenase (EC 1.1.1.313), encoded by EHJ93346_1.
- NADP+ + L-Serine <-> 2-Aminomalonate semialdehyde + H+ + NADPH in the cytosol. L-serine dehydrogenase (EC 1.1.1.276), encoded by EHJ93825_1.
- 3-Phospho-D-glycerate + NAD+ -> 3-Phosphohydroxypyruvate + H+ + NADH in the cytosol. Phosphoglycerate dehydrogenase (EC 1.1.1.95, 1.1.1.399), encoded by EHJ92567_1 or EHJ94456_1.
- 3-Phosphohydroxypyruvate + L-Glutamate -> 2-Oxoglutarate + O-Phospho-L-serine in the cytosol. Phosphoserine transaminase (EC 2.6.1.52), encoded by EHJ91630_1.
- H2O + O-Phospho-L-serine -> Phosphate + L-Serine in the cytosol. Phosphoserine phosphatase (L-serine) (EC 3.1.3.3, 3.1.3.15), encoded by EHJ91130_1 or EHJ91155_1 or EHJ91245_1.
- L-Serine -> Ammonium + Pyruvate in the cytosol. L-serine deaminase (EC 4.3.1.15, 4.3.1.17, 4.3.1.19), encoded by EHJ92728_1 or EHJ93290_1.